Path2Models BMID000000140236: Benzoxazinoid biosynthesis
Organism: Azospira oryzae (strain ATCC BAA-33 / DSM 13638 / PS)
1 reaction and 3 genes.
The model assigns no subsystems; reactions are grouped by the KEGG pathway of their KEGG reaction, so a group may be only a fragment of its pathway. Arrows are two-way because the pipeline did not curate directions.

1. (1S,2R)-1-C-(indol-3-yl)glycerol 3-phosphate D-glyceraldehyde-3-phosphate-lyase, EC 4.1.2.8, 4.2.1.20
   indole + D-glyceraldehyde 3-phosphate ⇌ (1S,2R)-1-C-(indol-3-yl)glycerol 3-phosphate(2-)  (intracellular)
   Genes: Dsui_3191 or MetaCyc_GHAS_3190_MONOMER or MetaCyc_GHAS_3191_MONOMER

Genes: Dsui_3191, MetaCyc_GHAS_3190_MONOMER, MetaCyc_GHAS_3191_MONOMER